Pathway: Pyrimidine metabolism - Enterobacteriaceae bacterium FGI 57
KEGG pathway ebf00240
Organism: Enterobacteriaceae bacterium FGI 57 (Prokaryotes > Bacteria > Enterobacteria > unclassified Enterobacteriaceae)
Projected from a reference pathway through KEGG orthologs, so not all of it need apply to this organism.
Class: Metabolism > Nucleotide metabolism

De novo pyrimidine biosynthesis, glutamine (+ PRPP) => UMP (module M00051, complete in this genome):
(1) L-Glutamine => Carbamoyl phosphate. 2 ATP + L-Glutamine + HCO3- + H2O <=> 2 ADP + Orthophosphate + L-Glutamate + Carbamoyl phosphate (R00575, EC 6.3.5.5). Catalysed by carbamoyl-phosphate synthase large subunit: D782_3836; carbamoyl-phosphate synthase small subunit: D782_3837.
(2) Carbamoyl phosphate => N-Carbamoyl-L-aspartate. Carbamoyl phosphate + L-Aspartate <=> Orthophosphate + N-Carbamoyl-L-aspartate (R01397, EC 2.1.3.2). Catalysed by aspartate carbamoyltransferase catalytic subunit: D782_4004; aspartate carbamoyltransferase regulatory subunit: D782_4005.
(3) N-Carbamoyl-L-aspartate <=> (S)-Dihydroorotate. (S)-Dihydroorotate + H2O <=> N-Carbamoyl-L-aspartate (R01993, EC 3.5.2.3). Catalysed by dihydroorotase: D782_2684, D782_4020.
(4) (S)-Dihydroorotate <=> Orotate. (S)-Dihydroorotate + Quinone <=> Orotate + Hydroquinone (R01868, EC 1.3.5.2). Catalysed by dihydroorotate dehydrogenase: D782_2869.
(5) Orotate + 5-Phospho-alpha-D-ribose 1-diphosphate <=> Orotidine 5'-phosphate. Orotidine 5'-phosphate + Diphosphate <=> Orotate + 5-Phospho-alpha-D-ribose 1-diphosphate (R01870, EC 2.4.2.10). Catalysed by orotate phosphoribosyltransferase: D782_0082.
(6) Orotidine 5'-phosphate => UMP. Orotidine 5'-phosphate <=> UMP + CO2 (R00965, EC 4.1.1.23). Catalysed by orotidine-5'-phosphate decarboxylase: D782_2420.

Pyrimidine deoxyribonucleotide biosynthesis, UDP => dTTP (module M00938, complete in this genome):
(1) UDP => dUDP. dUDP + Thioredoxin disulfide + H2O <=> Thioredoxin + UDP (R02018, EC 1.17.4.1). Catalysed by ribonucleoside-diphosphate reductase alpha chain: D782_1023, D782_1415; ribonucleoside-diphosphate reductase beta chain: D782_1022, D782_1414.
(2) dUDP <=> dUTP. ATP + dUDP <=> ADP + dUTP (R02331, EC 2.7.4.6). Catalysed by nucleoside-diphosphate kinase: D782_1154.
(3) dUTP => dUMP. dUTP + H2O <=> dUMP + Diphosphate (R02100, EC 3.6.1.23). Catalysed by dUTP diphosphatase: D782_0086.
(4) dUMP => dTMP. dUMP + 5,10-Methylenetetrahydrofolate <=> Dihydrofolate + dTMP (R02101, EC 2.1.1.45). Catalysed by thymidylate synthase: D782_0894.
(5) dTMP => dTDP. ATP + dTMP <=> ADP + dTDP (R02094, EC 2.7.4.9). Catalysed by dTMP kinase: D782_2646.
(6) dTDP <=> dTTP. ATP + dTDP <=> ADP + dTTP (R02093, EC 2.7.4.6). Catalysed by nucleoside-diphosphate kinase: D782_1154.

Pyrimidine ribonucleotide biosynthesis, UMP => UDP/UTP,CDP/CTP (module M00052, complete in this genome):
(1) UMP <=> UDP. ATP + UMP <=> ADP + UDP (R00158, EC 2.7.4.22). Catalysed by uridylate kinase: D782_3700.
(2) UDP <=> UTP. ATP + UDP <=> ADP + UTP (R00156, EC 2.7.4.6). Catalysed by nucleoside-diphosphate kinase: D782_1154.
(3) UTP => CTP. ATP + UTP + Ammonia <=> ADP + Orthophosphate + CTP (R00571, EC 6.3.4.2). Catalysed by CTP synthase: D782_0934. Alternatively: ATP + UTP + L-Glutamine + H2O <=> ADP + Orthophosphate + CTP + L-Glutamate (R00573, EC 6.3.4.2). Catalysed by CTP synthase: D782_0934.
(4) CTP <=> CDP. ATP + CDP <=> ADP + CTP (R00570, EC 2.7.4.6). Catalysed by nucleoside-diphosphate kinase: D782_1154.

Deoxyribonucleotide biosynthesis, ADP/GDP/CDP/UDP => dATP/dGTP/dCTP/dUTP (module M00053, complete in this genome):
(1) ADP => dADP. dADP + Thioredoxin disulfide + H2O <=> Thioredoxin + ADP (R02017, EC 1.17.4.1). Catalysed by ribonucleoside-diphosphate reductase alpha chain: D782_1023, D782_1415; ribonucleoside-diphosphate reductase beta chain: D782_1022, D782_1414.
(2) dADP => dATP. ATP + dADP <=> ADP + dATP (R01137, EC 2.7.4.6). Catalysed by nucleoside-diphosphate kinase: D782_1154.
(3) New starting compound: GDP => dGDP. dGDP + Thioredoxin disulfide + H2O <=> GDP + Thioredoxin (R02019, EC 1.17.4.1). Catalysed by ribonucleoside-diphosphate reductase alpha chain: D782_1023, D782_1415; ribonucleoside-diphosphate reductase beta chain: D782_1022, D782_1414.
(4) dGDP => dGTP. ATP + dGDP <=> ADP + dGTP (R01857, EC 2.7.4.6). Catalysed by nucleoside-diphosphate kinase: D782_1154.
(5) New starting compound: CDP => dCDP. dCDP + Thioredoxin disulfide + H2O <=> Thioredoxin + CDP (R02024, EC 1.17.4.1). Catalysed by ribonucleoside-diphosphate reductase alpha chain: D782_1023, D782_1415; ribonucleoside-diphosphate reductase beta chain: D782_1022, D782_1414.
(6) dCDP <=> dCTP. ATP + dCDP <=> ADP + dCTP (R02326, EC 2.7.4.6). Catalysed by nucleoside-diphosphate kinase: D782_1154.
(7) New starting compound: UDP => dUDP. Reaction R02018 (D782_1023, D782_1415, D782_1022, D782_1414), as in step 1 of module M00938.
(8) dUDP <=> dUTP. Reaction R02331 (D782_1154), as in step 2 of module M00938.

Further reactions:
- Uracil <=> 5,6-Dihydrouracil. 5,6-Dihydrouracil + NAD+ <=> Uracil + NADH + H+ (R00977, EC 1.3.1.1). Catalysed by dihydropyrimidine dehydrogenase (NAD+) subunit PreT: D782_1476; dihydropyrimidine dehydrogenase (NAD+) subunit PreA: D782_1475.
- Thymine <=> (R)-5,6-Dihydrothymine. (R)-5,6-Dihydrothymine + NAD+ <=> Thymine + NADH + H+ (R11026, EC 1.3.1.1). Catalysed by dihydropyrimidine dehydrogenase (NAD+) subunit PreT: D782_1476; dihydropyrimidine dehydrogenase (NAD+) subunit PreA: D782_1475.
- Uracil => (Z)-3-Ureidoacrylate peracid. Uracil + Reduced FMN + Oxygen <=> (Z)-3-Ureidoacrylate peracid + FMN (R09936, EC 1.14.99.46). Catalysed by flavin reductase: D782_1310.
- 3-Oxopropanoate => 3-Hydroxypropanoate. 3-Hydroxypropanoate + NADP+ <=> 3-Oxopropanoate + NADPH + H+ (R09289, EC 1.1.1.-). Catalysed by 3-hydroxy acid dehydrogenase / malonic semialdehyde reductase: D782_2216.
- Uracil => UMP. UMP + Diphosphate <=> Uracil + 5-Phospho-alpha-D-ribose 1-diphosphate (R00966, EC 2.4.2.9). Catalysed by uracil phosphoribosyltransferase: D782_1177.
- UMP => Uridine. UMP + H2O <=> Uridine + Orthophosphate (R00963, EC 3.1.3.5, 3.1.3.-). Catalysed by 5'-nucleotidase: D782_3175; 5'/3'-nucleotidase: 5'-nucleotidase (D782_0952), 5'-nucleotidase (D782_3024); pyrimidine 5'-nucleotidase: D782_3892; 5'-nucleotidase / UDP-sugar diphosphatase: D782_3343.
- Uridine => UMP. ATP + Uridine <=> ADP + UMP (R00964, EC 2.7.1.48). Catalysed by uridine kinase: D782_1558.
- UMP => Uracil. UMP + H2O <=> Uracil + D-Ribose 5-phosphate (R12955, EC 3.2.2.10). Catalysed by pyrimidine/purine-5'-nucleotide nucleosidase: D782_0919.
- Uridine => UMP. UTP + Uridine <=> UDP + UMP (R00967). Catalysed by uridine kinase: D782_1558.
- Uridine => UMP. GTP + Uridine <=> GDP + UMP (R00968, EC 2.7.1.48). Catalysed by uridine kinase: D782_1558.
- Uridine => UMP. ITP + Uridine <=> IDP + UMP (R00970). Catalysed by uridine kinase: D782_1558.
- Uridine => Uracil. Uridine + H2O <=> Uracil + D-Ribose (R01080, EC 3.2.2.3, 3.2.2.8). Catalysed by pyrimidine-specific ribonucleoside hydrolase: D782_3196; non-specific riboncleoside hydrolase: D782_3839.
- Uridine <=> Uracil. Uridine + Orthophosphate <=> Uracil + alpha-D-Ribose 1-phosphate (R01876, EC 2.4.2.2, 2.4.2.3). Catalysed by uridine phosphorylase: D782_4322; purine/pyrimidine-nucleoside phosphorylase: D782_3469.
- Uridine => UMP. dGTP + Uridine <=> dGDP + UMP (R01880). Catalysed by uridine kinase: D782_1558.
- Uridine => UMP. dTTP + Uridine <=> dTDP + UMP (R02097). Catalysed by uridine kinase: D782_1558.
- Uridine => UMP. dCTP + Uridine <=> dCDP + UMP (R02327). Catalysed by uridine kinase: D782_1558.
- Uridine => UMP. dUTP + Uridine <=> dUDP + UMP (R02332). Catalysed by uridine kinase: D782_1558.
- dUMP => dUDP. ATP + dUMP <=> ADP + dUDP (R02098, EC 2.7.4.9). Catalysed by dTMP kinase: D782_2646.
- dUMP => Deoxyuridine. dUMP + H2O <=> Deoxyuridine + Orthophosphate (R02102, EC 3.1.3.5, 3.1.3.89, 3.1.3.-). Catalysed by 5'-nucleotidase: D782_3175; 5'/3'-nucleotidase: 5'-nucleotidase; 5'-deoxynucleotidase: D782_1380; pyrimidine 5'-nucleotidase: D782_3892; 5'-nucleotidase / UDP-sugar diphosphatase: D782_3343.
- Deoxyuridine => dUMP. ATP + Deoxyuridine <=> ADP + dUMP (R02099, EC 2.7.1.21). Catalysed by thymidine kinase: D782_1918.
- Deoxyuridine <=> Uracil. Deoxyuridine + Orthophosphate <=> Uracil + 2-Deoxy-D-ribose 1-phosphate (R02484, EC 2.4.2.3, 2.4.2.4). Catalysed by uridine phosphorylase: D782_4322; thymidine phosphorylase: D782_3883.
- dTMP => Thymidine. dTMP + H2O <=> Thymidine + Orthophosphate (R01569, EC 3.1.3.5, 3.1.3.89, 3.1.3.-). Catalysed by 5'-nucleotidase: D782_3175; 5'/3'-nucleotidase: 5'-nucleotidase; 5'-deoxynucleotidase: D782_1380; pyrimidine 5'-nucleotidase: D782_3892; 5'-nucleotidase / UDP-sugar diphosphatase: D782_3343.
- Thymidine => dTMP. ATP + Thymidine <=> ADP + dTMP (R01567, EC 2.7.1.21). Catalysed by thymidine kinase: D782_1918.
- dTMP => Thymine. dTMP + H2O <=> Thymine + 2-Deoxy-D-ribose 1-phosphate (R12956, EC 3.2.2.10). Catalysed by pyrimidine/purine-5'-nucleotide nucleosidase: D782_0919.
- Thymidine <=> Thymine + 2-Deoxy-D-ribose 1-phosphate. Thymidine + Orthophosphate <=> Thymine + 2-Deoxy-D-ribose 1-phosphate (R01570, EC 2.4.2.2, 2.4.2.4). Catalysed by thymidine phosphorylase: D782_3883; purine/pyrimidine-nucleoside phosphorylase: D782_3469.
- dTTP => dTMP. dTTP + H2O <=> dTMP + Diphosphate (R11323, EC 3.6.1.9, 3.6.1.-). Catalysed by nucleoside triphosphate diphosphatase: D782_0933; nucleoside triphosphate pyrophosphatase: D782_0452.
- UTP => UMP. UTP + H2O <=> UMP + Diphosphate (R00662, EC 3.6.1.9, 3.6.1.-). Catalysed by nucleoside triphosphate diphosphatase: D782_0933; nucleoside triphosphate pyrophosphatase: D782_0452; UTP pyrophosphatase: D782_0604.
- UTP => dUTP. UTP + Formate <=> dUTP + CO2 + H2O (R11635, EC 1.1.98.6). Catalysed by ribonucleoside-triphosphate reductase (formate): D782_4012.
- CTP => CMP. CTP + H2O <=> CMP + Diphosphate (R00515, EC 3.6.1.65, 3.6.1.9, 3.6.1.-). Catalysed by nucleoside triphosphate diphosphatase: D782_0933; nucleoside triphosphate pyrophosphatase: D782_0452; (d)CTP diphosphatase: D782_2568.
- CMP => Cytosine. CMP + H2O <=> Cytosine + D-Ribose 5-phosphate (R00510, EC 3.2.2.10). Catalysed by pyrimidine/purine-5'-nucleotide nucleosidase: D782_0919.
- Cytosine => Uracil. Cytosine + H2O <=> Uracil + Ammonia (R00974, EC 3.5.4.1). Catalysed by cytosine/creatinine deaminase: D782_0338.
- Cytosine <=> Cytidine. Cytidine + Orthophosphate <=> Cytosine + alpha-D-Ribose 1-phosphate (R02296, EC 2.4.2.2). Catalysed by purine/pyrimidine-nucleoside phosphorylase: D782_3469.
- Cytidine => CMP. ATP + Cytidine <=> ADP + CMP (R00513, EC 2.7.1.48). Catalysed by uridine kinase: D782_1558.
- CMP => Cytidine. CMP + H2O <=> Cytidine + Orthophosphate (R00511, EC 3.1.3.5, 3.1.3.-). Catalysed by 5'-nucleotidase: D782_3175; 5'/3'-nucleotidase: 5'-nucleotidase; pyrimidine 5'-nucleotidase: D782_3892; 5'-nucleotidase / UDP-sugar diphosphatase: D782_3343.
- Cytidine => CMP. UTP + Cytidine <=> UDP + CMP (R00516). Catalysed by uridine kinase: D782_1558.
- CMP <=> CDP. ATP + CMP <=> ADP + CDP (R00512, EC 2.7.4.25). Catalysed by CMP/dCMP kinase: D782_2901.
- dCTP => dCMP. dCTP + H2O <=> dCMP + Diphosphate (R01668, EC 3.6.1.65). Catalysed by (d)CTP diphosphatase: D782_2568.
- dCMP => Deoxycytidine. dCMP + H2O <=> Deoxycytidine + Orthophosphate (R01664, EC 3.1.3.5, 3.1.3.89, 3.1.3.-). Catalysed by 5'-nucleotidase: D782_3175; 5'/3'-nucleotidase: 5'-nucleotidase; 5'-deoxynucleotidase: D782_1380; pyrimidine 5'-nucleotidase: D782_3892; 5'-nucleotidase / UDP-sugar diphosphatase: D782_3343.
- dCMP <=> dCDP. ATP + dCMP <=> ADP + dCDP (R01665, EC 2.7.4.25). Catalysed by CMP/dCMP kinase: D782_2901.
- 2'-Deoxy-5-hydroxymethylcytidine-5'-diphosphate => 2'-Deoxy-5-hydroxymethylcytidine-5'-triphosphate. 2'-Deoxy-5-hydroxymethylcytidine-5'-diphosphate + ATP <=> 2'-Deoxy-5-hydroxymethylcytidine-5'-triphosphate + ADP (R00139, EC 2.7.4.6). Catalysed by nucleoside-diphosphate kinase: D782_1154.
- Deoxycytidine => Deoxyuridine. Deoxycytidine + H2O <=> Deoxyuridine + Ammonia (R02485, EC 3.5.4.5). Catalysed by cytidine deaminase: D782_1478.
- dCTP => dUTP. dCTP + H2O <=> dUTP + Ammonia (R02325, EC 3.5.4.13). Catalysed by dCTP deaminase: D782_1559.
- Cytidine => CMP. GTP + Cytidine <=> GDP + CMP (R00517, EC 2.7.1.48). Catalysed by uridine kinase: D782_1558.
- Cytidine => CMP. dATP + Cytidine <=> dADP + CMP (R01548). Catalysed by uridine kinase: D782_1558.
- Cytidine => Uridine. Cytidine + H2O <=> Uridine + Ammonia (R01878, EC 3.5.4.5). Catalysed by cytidine deaminase: D782_1478.
- Cytidine => CMP. dGTP + Cytidine <=> dGDP + CMP (R02091). Catalysed by uridine kinase: D782_1558.
- Cytidine => Cytosine. Cytidine + H2O <=> Cytosine + D-Ribose (R02137, EC 3.2.2.8). Catalysed by pyrimidine-specific ribonucleoside hydrolase: D782_3196; non-specific riboncleoside hydrolase: D782_3839.
- Cytidine => CMP. dCTP + Cytidine <=> dCDP + CMP (R02371). Catalysed by uridine kinase: D782_1558.
- Cytidine => CMP. dUTP + Cytidine <=> dUDP + CMP (R02372). Catalysed by uridine kinase: D782_1558.
- CTP => dCTP. CTP + Formate <=> dCTP + CO2 + H2O (R11636, EC 1.1.98.6). Catalysed by ribonucleoside-triphosphate reductase (formate): D782_4012.
- 5-Methylcytosine => Thymine. 5-Methylcytosine + H2O <=> Thymine + Ammonia (R01411, EC 3.5.4.1). Catalysed by cytosine/creatinine deaminase: D782_0338.
- 2',3'-Cyclic UMP => 3'-UMP. 2',3'-Cyclic UMP + H2O <=> 3'-UMP (R03538, EC 3.1.4.16). Catalysed by 2',3'-cyclic-nucleotide 2'-phosphodiesterase / 3'-nucleotidase: D782_4053.
- 3'-UMP => Uridine. 3'-UMP + H2O <=> Uridine + Orthophosphate (R01877, EC 3.1.3.6). Catalysed by 2',3'-cyclic-nucleotide 2'-phosphodiesterase / 3'-nucleotidase: D782_4053; 5'/3'-nucleotidase: 5'-nucleotidase.
- 2',3'-Cyclic CMP => 3'-CMP. 2',3'-Cyclic CMP + H2O <=> 3'-CMP (R03929, EC 3.1.4.16). Catalysed by 2',3'-cyclic-nucleotide 2'-phosphodiesterase / 3'-nucleotidase: D782_4053.
- 3'-CMP => Cytidine. 3'-CMP + H2O <=> Cytidine + Orthophosphate (R02370, EC 3.1.3.6). Catalysed by 2',3'-cyclic-nucleotide 2'-phosphodiesterase / 3'-nucleotidase: D782_4053; 5'/3'-nucleotidase: 5'-nucleotidase.

Modules complete in this genome:
- De novo pyrimidine biosynthesis, glutamine (+ PRPP) => UMP (M00051)
- Pyrimidine ribonucleotide biosynthesis, UMP => UDP/UTP,CDP/CTP (M00052)
- Deoxyribonucleotide biosynthesis, ADP/GDP/CDP/UDP => dATP/dGTP/dCTP/dUTP (M00053)
- Pyrimidine deoxyribonucleotide biosynthesis, UDP => dTTP (M00938)
